One subsystem of Results_151006_Aerobic_0.25_iMM904_NADcorrected_1127_FTHFLm_g (tlawrence3/Tasmanian-Devil), a genome-scale metabolic model of Saccharomyces cerevisiae S288C: 7 reactions and 11 genes.
The model file names no subsystems; reactions are grouped by the subsystem or pathway that their identifiers have in BiGG, VMH, KEGG or MetaCyc, so a group may be only a fragment of its pathway.

reaction | equation | compartment | EC | gene rule | PMID
Alanine glyoxylate aminotransferase  irreversible | L_Alanine + Glyoxylate → Glycine + Pyruvate | cytosol | 2.6.1.44 | AGX1 [YFL030W] | -
Glycine hydroxymethyltransferase, reversible | L_Serine + 5 6 7 8 Tetrahydrofolate ⇌ Glycine + H2O + 5 10 Methylenetetrahydrofolate | cytosol | 2.1.2.1 | SHM2 [YLR058C] | -
Glycine cleavage system  mitochondrial | Glycine + Nicotinamide adenine dinucleotide + 5 6 7 8 Tetrahydrofolate → CO2 + 5 10 Methylenetetrahydrofolate + Nicotinamide adenine dinucleotide reduced + Ammonium | mitochondrion | 1.4.4.2, 1.8.1.4, 2.1.2.10 | GCV1 [YDR019C] and GCV2 [YMR189W] and GCV3 [YAL044C] and LPD1 [YFL018C] | -
Homoserine dehydrogenase  NADH   irreversible | L Aspartate 4 semialdehyde + H + Nicotinamide adenine dinucleotide reduced → L_Homoserine + Nicotinamide adenine dinucleotide | cytosol | 1.1.1.3 | HOM6 [YJR139C] | -
Phosphoglycerate dehydrogenase | 3 Phospho D glycerate + Nicotinamide adenine dinucleotide → 3_Phosphohydroxypyruvate + H + Nicotinamide adenine dinucleotide reduced | cytosol | 1.1.1.95 | SER3 [YER081W] or SER33 [YIL074C] | -
Phosphoserine transaminase | 3_Phosphohydroxypyruvate + L_Glutamate → 2_Oxoglutarate + O Phospho L serine | cytosol | 2.6.1.52 | SER1 [YOR184W] | -
Phosphoserine phosphatase (L-serine) | H2O + O Phospho L serine → Phosphate + L_Serine | cytosol | 3.1.3.3 | SER2 [YGR208W] | -

Subsystem: Glycine and Serine Metabolism